One subsystem of Rhodosporidium toruloides-GEM_v1.3.0 (ranaabarghout/kinGEMs), a genome-scale metabolic model of Rhodotorula toruloides NP11: 34 reactions and 27 genes.
The model file names no subsystems; reactions are grouped by the subsystem or pathway that their identifiers have in BiGG, VMH, KEGG or MetaCyc, so a group may be only a fragment of its pathway.

reaction | equation | compartment | EC | gene rule | PMID
1-pyrroline-5-carboxylate dehydrogenase | 1-pyrroline-5-carboxylate + 2 H2O + NAD → H+ + L-glutamate + NADH | mitochondrion | 1.2.1.88 | RHTO_07378 | -
aspartate transaminase | L-glutamate + oxaloacetate → 2-oxoglutarate + L-aspartate | mitochondrion | 2.6.1.1 | RHTO_01027 | -
L-alanine transaminase | 2-oxoglutarate + L-alanine → L-glutamate + pyruvate | mitochondrion | 2.6.1.2 | RHTO_04103 | -
L-erythro-4-hydroxyglutamate:2-oxoglutarate aminotransferase | 2-oxoglutarate + erythro-4-hydroxy-L-glutamic acid → 4-hydroxy-2-oxoglutarate + L-glutamate | mitochondrion | 2.6.1.1 | RHTO_01027 | -
adenylosuccinate lyase (AICAR) | 5'-phosphoribosyl-4-(N-succinocarboxamide)-5-aminoimidazole → AICAR + fumarate | cytoplasm | 4.3.2.2 | RHTO_00111 | -
alanine glyoxylate aminotransferase | glyoxylate + L-alanine → L-glycine + pyruvate | cytoplasm | 2.6.1.44 | RHTO_05191 | -
L-1-pyrroline-3-hydroxy-5-carboxylate dehydrogenase | 1-pyrroline-3-hydroxy-5-carboxylic acid + 2 H2O + NAD → erythro-4-hydroxy-L-glutamic acid + H+ + NADH | mitochondrion | 1.2.1.88 | RHTO_07378 | -
L-4-hydroxyglutamate semialdehyde dehydrogenase | H2O + L-4-hydroxyglutamic semialdehyde + NAD → erythro-4-hydroxy-L-glutamic acid + 2 H+ + NADH | mitochondrion | 1.2.1.88 | RHTO_07378 | -
L-asparaginase | H2O + L-asparagine → ammonium + L-aspartate | extracellular | 3.5.1.1 | RHTO_01855 or RHTO_07901 | -
Monoamide of a dicarboxylic acid amidohydrolase | H2O + 2-Oxoglutaramate → 2-oxoglutarate + ammonium | cytoplasm | 3.5.1.3 | RHTO_07050 | -
4-aminobutyrate transaminase | 2-oxoglutarate + gamma-aminobutyrate → L-glutamate + succinic semialdehyde | cytoplasm | 2.6.1.19 | RHTO_00202 | -
glutamate decarboxylase | H+ + L-glutamate → CO2 + gamma-aminobutyrate | cytoplasm | 4.1.1.15 | RHTO_01440 | -
glutamate dehydrogenase (NAD) | H2O + L-glutamate + NAD → 2-oxoglutarate + ammonium + H+ + NADH | cytoplasm | 1.4.1.2 | RHTO_07718 | -
aspartate transaminase | 2-oxoglutarate + L-aspartate → L-glutamate + oxaloacetate | cytoplasm | 2.6.1.1 | RHTO_00425 | -
glutamine synthetase | ammonium + ATP + L-glutamate → ADP + H+ + L-glutamine + phosphate | cytoplasm | 6.3.1.2 | RHTO_00673 | -
asparagine synthase (glutamine-hydrolysing) | ATP + H2O + L-aspartate + L-glutamine → AMP + diphosphate + H+ + L-asparagine + L-glutamate | cytoplasm | 6.3.5.4 | RHTO_02759 | -
L-asparaginase | H2O + L-asparagine → ammonium + L-aspartate | cytoplasm | 3.5.1.1 | RHTO_07901 | -
adenylosuccinate synthase | GTP + IMP + L-aspartate → adenylo-succinate + GDP + 2 H+ + phosphate | cytoplasm | 6.3.4.4 | RHTO_02257 | -
adenylosuccinate lyase | adenylo-succinate → AMP + fumarate | cytoplasm | 4.3.2.2 | RHTO_00111 | -
argininosuccinate synthase | ATP + L-aspartate + L-citrulline → (N(omega)-L-arginino)succinic acid + AMP + diphosphate + H+ | cytoplasm | 6.3.4.5 | RHTO_05147 | -
argininosuccinate lyase | (N(omega)-L-arginino)succinic acid → fumarate + L-arginine | cytoplasm | 4.3.2.1 | RHTO_00558 | -
aspartate carbamoyltransferase | carbamoyl phosphate + L-aspartate → H+ + N-carbamoyl-L-aspartate + phosphate | cytoplasm | 2.1.3.2, 6.3.5.5 | RHTO_04703 or RHTO_05549 | -
carbamoyl-phosphate synthase (glutamine-hydrolysing) | 2 ATP + bicarbonate + H2O + L-glutamine → 2 ADP + carbamoyl phosphate + 2 H+ + L-glutamate + phosphate | cytoplasm | 2.1.3.2, 6.3.5.5 | RHTO_04703 or RHTO_05549 or RHTO_06321 | -
glutamate synthase (NADH2) | 2-oxoglutarate + H+ + L-glutamine + NADH → 2 L-glutamate + NAD | cytoplasm | 1.4.1.14 | RHTO_00025 | -
glutaminase | H2O + L-glutamine → ammonium + L-glutamate | cytoplasm | - | RHTO_04320 | -
glutamine-fructose-6-phosphate transaminase | D-fructose 6-phosphate + L-glutamine → alpha-D-glucosamine 6-phosphate + L-glutamate | cytoplasm | 2.6.1.16 | RHTO_02328 or RHTO_02329 | -
phosphoribosylpyrophosphate amidotransferase | H2O + L-glutamine + PRPP → 5-phosphoribosylamine + diphosphate + L-glutamate | cytoplasm | 2.4.2.14 | RHTO_02924 | -
glutamate dehydrogenase (NADP) | 2-oxoglutarate + ammonium + H+ + NADPH → H2O + L-glutamate + NADP(+) | cytoplasm | 1.4.1.4 | RHTO_04650 | -
succinate-semialdehyde dehydrogenase (NADP) | H2O + NADP(+) + succinic semialdehyde → 2 H+ + NADPH + succinate | cytoplasm | 1.2.1.16 | RHTO_02062 | -
L-erythro-4-hydroxyglutamate:2-oxoglutarate aminotransferase | 2-oxoglutarate + erythro-4-hydroxy-L-glutamic acid → 4-hydroxy-2-oxoglutarate + L-glutamate | cytoplasm | 2.6.1.1 | RHTO_00425 | -
L-Alanine:2-oxoglutarate aminotransferase | 2-oxoglutarate + L-alanine → L-glutamate + pyruvate | cytoplasm | 2.6.1.2 | RHTO_04103 | -
aspartate transaminase | 2-oxoglutarate + L-aspartate → L-glutamate + oxaloacetate | peroxisome | 2.6.1.1 | RHTO_00425 | -
tyrosine transaminase | 3-(4-hydroxyphenyl)pyruvate + L-glutamate → 2-oxoglutarate + L-tyrosine | peroxisome | 2.6.1.1 | RHTO_00425 | -
L-erythro-4-hydroxyglutamate:2-oxoglutarate aminotransferase | 2-oxoglutarate + erythro-4-hydroxy-L-glutamic acid → 4-hydroxy-2-oxoglutarate + L-glutamate | peroxisome | 2.6.1.1 | RHTO_00425 | -

Subsystem: Alanine, aspartate and glutamate metabolism